Path2Models BMID000000142169: Biosynthesis of unsaturated fatty acids
Organism: Corynebacterium ulcerans 0102
7 reactions and 4 genes.
The model assigns no subsystems; reactions are grouped by the KEGG pathway of their KEGG reaction, so a group may be only a fragment of its pathway. Arrows are two-way because the pipeline did not curate directions.

- CO(2) + 3-Oxostearoyl-[acp] + holo-[acyl-carrier protein] <=> carboxyacetyl-[acyl-carrier protein] + palmitoyl-[acyl-carrier protein] in the intracellular. R07762 (EC 2.3.1.179, 2.3.1.199, 2.3.1.41), encoded by CULC0102_1860.
- H(+) + 3-Oxostearoyl-[acp] + NADPH <=> 3-Hydroxyoctadecanoyl-[acp] + NADP(+) in the intracellular. R07763 (EC 1.1.1.100), encoded by CULC0102_1860.
- H2O + (2E)-Octadecenoyl-[acp] <=> 3-Hydroxyoctadecanoyl-[acp] in the intracellular. R07764 (EC 4.2.1.134), encoded by CULC0102_1860.
- H(+) + NADH(2-) + (2E)-Octadecenoyl-[acp] <=> Octadecanoyl-[acyl-carrier protein] + NAD(+) in the intracellular. R07765 (EC 1.3.1.93), encoded by CULC0102_1860.
- H2O + stearoyl-CoA(4-) <=> H(+) + CoA + stearate in the intracellular. Stearoyl-CoA hydrolase (EC 3.1.2.2, 3.1.2.20), encoded by CULC0102_1404.
- H2O + oleoyl-CoA(4-) <=> H(+) + CoA + oleate in the intracellular. Oleoyl-CoA hydrolase (EC 3.1.2.-, 3.1.2.2, 3.1.2.20), encoded by CULC0102_1404.
- H2O + palmitoyl-CoA <=> H(+) + palmitate + CoA in the intracellular. Palmitoyl-CoA hydrolase (EC 3.1.2.2, 3.1.2.22), encoded by CULC0102_1404 or CULC0102_0349 or CULC0102_1752.